Pathway: Degradation of aromatic compounds - Polynucleobacter sp. SHI2
KEGG pathway poly01220
Organism: Polynucleobacter sp. SHI2 (Prokaryotes > Bacteria > Betaproteobacteria > Polynucleobacter)
Genes are placed on KEGG's reference pathway by orthology. The organism may not use every step.
Class: Pathway map

Reactions
- Naphthalene => cis-1,2-Dihydronaphthalene-1,2-diol. Naphthalene + Oxygen + NADH + H+ <=> cis-1,2-Dihydronaphthalene-1,2-diol + NAD+ (R02968, EC 1.14.12.12). Catalysed by naphthalene 1,2-dioxygenase ferredoxin component: ndoA (PSHI2_16370).
- 2-Hydroxy-5-carboxymethylmuconate semialdehyde => 5-Carboxymethyl-2-hydroxymuconate. 2-Hydroxy-5-carboxymethylmuconate semialdehyde + NAD+ + H2O <=> 5-Carboxymethyl-2-hydroxymuconate + NADH + H+ (R04418, EC 1.1.1.312). Catalysed by 2-hydroxy-4-carboxymuconate semialdehyde hemiacetal dehydrogenase: PSHI2_17670.
- 2-Oxo-2,3-dihydrofuran-5-acetate => 3-Oxoadipate. 2-Oxo-2,3-dihydrofuran-5-acetate + H2O <=> 3-Oxoadipate (R02991, EC 3.1.1.24). Catalysed by 3-oxoadipate enol-lactonase: PSHI2_03890, pcaD_1 (PSHI2_08400), pcaD_2 (PSHI2_13180).
- 2-Oxocyclohexane-1-carbonyl-CoA => Pimeloyl-CoA. 2-Oxocyclohexane-1-carbonyl-CoA + H2O <=> Pimeloyl-CoA (R05592, EC 3.1.2.-). Catalysed by 2-ketocyclohexanecarboxyl-CoA hydrolase: menB_3 (PSHI2_18840).
- 2-Carboxy-2,5-dihydro-5-oxofuran-2-acetate => 2-Oxo-2,3-dihydrofuran-5-acetate. 2-Carboxy-2,5-dihydro-5-oxofuran-2-acetate <=> 2-Oxo-2,3-dihydrofuran-5-acetate + CO2 (R03470, EC 4.1.1.44). Catalysed by 4-carboxymuconolactone decarboxylase: PSHI2_06070.
- 4-Hydroxybenzoate => 3,4-Dihydroxybenzoate. 4-Hydroxybenzoate + Oxygen + NADPH + H+ <=> 3,4-Dihydroxybenzoate + NADP+ + H2O (R01298, EC 1.14.13.2). Catalysed by p-hydroxybenzoate 3-monooxygenase: pobA (PSHI2_17690).
- 2-Hydroxy-5-carboxymethylmuconate semialdehyde => 5-Carboxymethyl-2-hydroxymuconate. 2-Hydroxy-5-carboxymethylmuconate semialdehyde + NADP+ + H2O <=> 5-Carboxymethyl-2-hydroxymuconate + NADPH + H+ (R04419, EC 1.1.1.312). Catalysed by 2-hydroxy-4-carboxymuconate semialdehyde hemiacetal dehydrogenase: PSHI2_17670.
- Phenol => 4-Hydroxybenzoate. 4-Hydroxybenzoate <=> Phenol + CO2 (R01238, EC 4.1.1.61). Catalysed by flavin prenyltransferase: ubiX (PSHI2_13790).
- epsilon-Caprolactone => 6-Hydroxyhexanoic acid. epsilon-Caprolactone + H2O <=> 6-Hydroxyhexanoic acid (R03751, EC 3.1.1.17). Catalysed by gluconolactonase: PSHI2_17880.
- 1-Methylnaphthalene => cis-1,2-Dihydroxy-1,2-dihydro-8-methylnaphthalene. 1-Methylnaphthalene + Oxygen + NADH + H+ <=> cis-1,2-Dihydroxy-1,2-dihydro-8-methylnaphthalene + NAD+ (R06909, EC 1.14.12.12). Catalysed by naphthalene 1,2-dioxygenase ferredoxin component: ndoA.
- Nitrobenzene => Catechol. Nitrobenzene + Oxygen + NADH + H+ <=> Catechol + Nitrite + NAD+ (R07706, EC 1.14.12.23). Catalysed by naphthalene 1,2-dioxygenase ferredoxin component: ndoA.
- 2,4-Dinitrotoluene => 4-Methyl-5-nitrocatechol. 2,4-Dinitrotoluene + NADH + Oxygen + H+ <=> 4-Methyl-5-nitrocatechol + NAD+ + Nitrite (R09233, EC 1.14.12.24). Catalysed by naphthalene 1,2-dioxygenase ferredoxin component: ndoA.
